Pathway: O-Antigen nucleotide sugar biosynthesis - Pandoraea sp. XJJ-1
KEGG pathway panx00541
Organism: Pandoraea sp. XJJ-1 (Prokaryotes > Bacteria > Betaproteobacteria > Pandoraea)
The steps and any description are KEGG's general ones. This genome's genes are matched to them by orthology.
Only part of this genome's gene assignments is listed here.
Class: Metabolism > Glycan biosynthesis and metabolism

ADP-LDmanHep biosynthesis, sedoheptulose-7P => ADP-LDmanHep (module M00064, complete in this genome):
(1) Sedoheptulose 7-phosphate <=> D-glycero-beta-D-manno-Heptose 7-phosphate (R05645, EC 5.3.1.28). Catalysed by D-sedoheptulose 7-phosphate isomerase: OYT13_23910.
(2) D-glycero-beta-D-manno-Heptose 7-phosphate => D-glycero-beta-D-manno-Heptose 1,7-bisphosphate. ATP + D-glycero-beta-D-manno-Heptose 7-phosphate <=> ADP + D-glycero-beta-D-manno-Heptose 1,7-bisphosphate (R05646, EC 2.7.1.167). Catalysed by D-glycero-beta-D-manno-heptose-7-phosphate kinase: rfaE1 (OYT13_05655).
(3) D-glycero-beta-D-manno-Heptose 1,7-bisphosphate => D-glycero-beta-D-manno-Heptose 1-phosphate. D-glycero-beta-D-manno-Heptose 1,7-bisphosphate + H2O <=> D-glycero-beta-D-manno-Heptose 1-phosphate + Orthophosphate (R05647, EC 3.1.3.82). Catalysed by D-glycero-D-manno-heptose 1,7-bisphosphate phosphatase: gmhB (OYT13_21665).
(4) D-glycero-beta-D-manno-Heptose 1-phosphate => ADP-D-glycero-beta-D-manno-heptose. ATP + D-glycero-beta-D-manno-Heptose 1-phosphate <=> Diphosphate + ADP-D-glycero-beta-D-manno-heptose (R05644, EC 2.7.7.70). Catalysed by D-glycero-beta-D-manno-heptose 1-phosphate adenylyltransferase: rfaE2 (OYT13_02065).
(5) ADP-D-glycero-beta-D-manno-heptose <=> ADP-L-glycero-beta-D-manno-heptose (R05176, EC 5.1.3.20). Catalysed by ADP-L-glycero-D-manno-heptose 6-epimerase: rfaD (OYT13_05660).

dTDP-L-Rha biosynthesis, Glc-1P => dTDP-L-Rha (module M00793, complete in this genome):
(1) D-Glucose 1-phosphate => dTDP-glucose. dTTP + D-Glucose 1-phosphate <=> Diphosphate + dTDP-glucose (R02328, EC 2.7.7.24). Catalysed by glucose-1-phosphate thymidylyltransferase: rfbA (OYT13_19005).
(2) dTDP-glucose => dTDP-4-oxo-6-deoxy-D-glucose. dTDP-glucose <=> dTDP-4-oxo-6-deoxy-D-glucose + H2O (R06513, EC 4.2.1.46). Catalysed by dTDP-glucose 4,6-dehydratase: rfbB (OYT13_19010).
(3) dTDP-4-oxo-6-deoxy-D-glucose <=> dTDP-4-dehydro-beta-L-rhamnose (R06514, EC 5.1.3.13). Catalysed by dTDP-4-dehydrorhamnose 3,5-epimerase: rfbC (OYT13_19000).
(4) dTDP-4-dehydro-beta-L-rhamnose => dTDP-L-rhamnose. Reaction R02777.

CMP-KDO biosynthesis, ribulose-5P => CMP-KDO (module M00063, complete in this genome):
(1) D-Ribulose 5-phosphate <=> D-Arabinose 5-phosphate. Reaction R01530.
(2) D-Arabinose 5-phosphate => 3-Deoxy-D-manno-octulosonate 8-phosphate. 3-Deoxy-D-manno-octulosonate 8-phosphate + Orthophosphate <=> Phosphoenolpyruvate + D-Arabinose 5-phosphate + H2O (R03254, EC 2.5.1.55). Catalysed by 2-dehydro-3-deoxyphosphooctonate aldolase (KDO 8-P synthase): kdsA (OYT13_08325).
(3) 3-Deoxy-D-manno-octulosonate 8-phosphate => 3-Deoxy-D-manno-octulosonate. Reaction R03350.
(4) 3-Deoxy-D-manno-octulosonate => CMP-3-deoxy-D-manno-octulosonate. CTP + 3-Deoxy-D-manno-octulosonate <=> Diphosphate + CMP-3-deoxy-D-manno-octulosonate (R03351, EC 2.7.7.38). Catalysed by 3-deoxy-manno-octulosonate cytidylyltransferase (CMP-KDO synthetase): kdsB (OYT13_19545).

GDP-L-Col biosynthesis, GDP-Man => GDP-L-Col (module M01017, complete in this genome):
(1) GDP-mannose => GDP-4-dehydro-6-deoxy-D-mannose. GDP-mannose <=> GDP-4-dehydro-6-deoxy-D-mannose + H2O (R00888, EC 4.2.1.47). Catalysed by GDPmannose 4,6-dehydratase: gmd (OYT13_23725).
(2) GDP-4-dehydro-6-deoxy-D-mannose => GDP-4-dehydro-3,6-dideoxy-alpha-D-mannose. GDP-4-dehydro-6-deoxy-D-mannose + L-Glutamate <=> GDP-4-dehydro-3,6-dideoxy-alpha-D-mannose + 2-Oxoglutarate + Ammonia (R11409, EC 4.2.1.168). Catalysed by GDP-4-dehydro-6-deoxy-alpha-D-mannose 3-dehydratase: OYT13_23735.
(3) GDP-4-dehydro-3,6-dideoxy-alpha-D-mannose => GDP-beta-L-colitose. Reaction R10420 or R10421.

CDP-Abe biosynthesis, Glc-1P => CDP-Abe (module M01030, partly present):
(1) D-Glucose 1-phosphate <=> CDP-glucose. CTP + D-Glucose 1-phosphate <=> Diphosphate + CDP-glucose (R00956, EC 2.7.7.33). Catalysed by glucose-1-phosphate cytidylyltransferase: rfbF (OYT13_23740).
(2) CDP-glucose => CDP-4-dehydro-6-deoxy-D-glucose. CDP-glucose <=> CDP-4-dehydro-6-deoxy-D-glucose + H2O (R02426, EC 4.2.1.45). Catalysed by CDP-glucose 4,6-dehydratase: rfbG (OYT13_23745).
(3) CDP-4-dehydro-6-deoxy-D-glucose => CDP-4-dehydro-3,6-dideoxy-D-glucose. CDP-4-dehydro-3,6-dideoxy-D-glucose + NAD+ + H2O <=> CDP-4-dehydro-6-deoxy-D-glucose + NADH + H+ (R03391, EC 1.17.1.1). Catalysed by CDP-4-dehydro-6-deoxyglucose reductase, E1: rfbH (OYT13_23750). Alternatively: CDP-4-dehydro-3,6-dideoxy-D-glucose + NADP+ + H2O <=> CDP-4-dehydro-6-deoxy-D-glucose + NADPH + H+ (R03392, EC 1.17.1.1). Catalysed by CDP-4-dehydro-6-deoxyglucose reductase, E1: rfbH.
(4) CDP-4-dehydro-3,6-dideoxy-D-glucose => CDP-abequose. Reaction R08711.

GDP-DDmanHep biosynthesis, sedoheptulose-7P => GDP-DDmanHep (module M01028, partly present):
(1) Sedoheptulose 7-phosphate <=> D-glycero-alpha-D-manno-Heptose 7-phosphate (R09769, EC 5.3.1.28). Catalysed by D-sedoheptulose 7-phosphate isomerase: OYT13_23910.
(2) D-glycero-alpha-D-manno-Heptose 7-phosphate => D-glycero-alpha-D-manno-Heptose 1,7-bisphosphate. Reaction R09770.
(3) D-glycero-alpha-D-manno-Heptose 1,7-bisphosphate => D-glycero-alpha-D-manno-Heptose 1-phosphate. D-glycero-alpha-D-manno-Heptose 1,7-bisphosphate + H2O <=> D-glycero-alpha-D-manno-Heptose 1-phosphate + Orthophosphate (R09771, EC 3.1.3.83). Catalysed by D-glycero-D-manno-heptose 1,7-bisphosphate phosphatase: gmhB.
(4) D-glycero-alpha-D-manno-Heptose 1-phosphate => GDP-D-glycero-alpha-D-manno-heptose. Reaction R09772.

Further reactions:
UDP-2-acetamido-2,6-dideoxy-beta-L-talose <=> UDP-N-acetyl-beta-L-fucosamine (R10676, EC 5.1.3.28). Catalysed by UDP-N-acetyl-L-fucosamine synthase: wecB (OYT13_23690).
D-Glucose 1-phosphate <=> UDP-glucose. UTP + D-Glucose 1-phosphate <=> Diphosphate + UDP-glucose (R00289, EC 2.7.7.9). Catalysed by UTP--glucose-1-phosphate uridylyltransferase: galU (OYT13_15685).
N-Acetyl-alpha-D-glucosamine 1-phosphate => UDP-N-acetyl-alpha-D-glucosamine. UTP + N-Acetyl-alpha-D-glucosamine 1-phosphate <=> Diphosphate + UDP-N-acetyl-alpha-D-glucosamine (R00416, EC 2.7.7.23). Catalysed by bifunctional UDP-N-acetylglucosamine pyrophosphorylase / glucosamine-1-phosphate N-acetyltransferase: glmU (OYT13_01465).

Modules complete in this genome:
CMP-KDO biosynthesis, ribulose-5P => CMP-KDO (M00063)
ADP-LDmanHep biosynthesis, sedoheptulose-7P => ADP-LDmanHep (M00064)
dTDP-L-Rha biosynthesis, Glc-1P => dTDP-L-Rha (M00793)
GDP-L-Col biosynthesis, GDP-Man => GDP-L-Col (M01017)
